AGORA2 Helicobacter pylori NQ4110: Inositol phosphate metabolism
Organism: Helicobacter pylori NQ4110
3 reactions and 4 genes.
Reactions are grouped by the subsystem they have in other AGORA2 strains.

reaction | equation | compartment | EC | gene rule | PMID
MI145PK: Inositol-1, 4, 5-Trisphosphate 3-Kinase | ATP + 1D-myo-inositol 1,4,5-trisphosphate(6-) -> ADP + H+ + 1D-myo-inositol 1,3,4,5-tetrakisphosphate(8-) | cytoplasm | - | WP_000833934.1 or AYS32_RS02490 | -
MINOHPPH: myo-Inositol-hexakisphosphate 6-phosphohydrolase | H2O + myo-inositol hexakisphosphate(12-) <-> myo-inositol 1,3,4,5,6-pentakisphosphate(10-) + phosphate | cytoplasm | - | AYS32_RS03815 | -
PMIPPT: ATP:1-phosphatidyl-1D-myo-inositol-4-phosphate 5-phosphotransferase | ATP + 1-phosphatidyl-1D-myo-inositol 4-phosphate(3-) <-> ADP + H+ + phosphatidylinositol 4,5-bisphosphate | cytoplasm | - | WP_001164269.1 | -